One subsystem of AGORA2 Staphylococcus aureus subsp aureus VRS3a, a genome-scale metabolic model of Staphylococcus aureus subsp aureus VRS3a, version 2.01: 7 reactions and 9 genes.

reaction | equation | compartment | EC | gene rule | PMID
Formate Dehydrogenase | Formate + Nicotinamide adenine dinucleotide → Carbon dioxide + Nicotinamide adenine dinucleotide - reduced | cytosol | 1.2.1.2 | MQE_RS15755 or MQE_RS05200 or MQE_RS15600 | -
Glycoaldehyde:CO2 ligase | Carbon dioxide + glycolaldehyde → proton + 3-hydroxypyruvate | cytosol | 4.1.1.40 | - | -
glu-L[c]:ferredoxin oxidoreductase (transaminating) | Oxidized ferredoxin + 2 L-glutamate ⇌ 2-Oxoglutarate + Reduced ferredoxin + L-glutamine | cytosol | 1.4.7.1 | 1116216.3.2240_5.peg | -
Glyoxylate Oxidase | glyoxylate + Water + Nicotinamide adenine dinucleotide → 2 proton + Nicotinamide adenine dinucleotide - reduced + oxalate(2-) | cytosol | - | MQE_RS14085 or MQE_RS14785 | -
Glycolate dehydrogenase (NAD) | glyoxylate + proton + Nicotinamide adenine dinucleotide - reduced → glycolate + Nicotinamide adenine dinucleotide | cytosol | 1.1.1.26 | (MQE_RS15730 or MQE_RS08665) and (MQE_RS15730 or MQE_RS08665) | -
Glycolate Dehydrogenase (NADP) | glyoxylate + proton + Nicotinamide adenine dinucleotide phosphate - reduced → glycolate + Nicotinamide adenine dinucleotide phosphate | cytosol | 1.1.1.79 | (MQE_RS15730 or MQE_RS08665) and (MQE_RS08665 or MQE_RS15730) | -
Phosphoglycolate Phosphatase | 2-phosphonatoglycolate(3-) + Water → glycolate + hydrogenphosphate | cytosol | 3.1.3.18 | MQE_RS15810 | -

Subsystem: Glyoxylate and dicarboxylate metabolism